Propanoate metabolism in Lactobacillus equicursoris 66c
Subsystem of Lactobacillus sp. 66c (Tjmoutinho/Lactobacillus), a genome-scale metabolic model of Lactobacillus equicursoris 66c. It holds 6 reactions and 6 genes.
The model file names no subsystems; reactions are grouped by the subsystem or pathway that their identifiers have in BiGG, VMH, KEGG or MetaCyc, so a group may be only a fragment of its pathway.

1. (S)-2-Methyl-3-oxopropanoyl-CoA:pyruvate carboxyltransferase, EC 2.1.3.1
   Pyruvate + D-methylmalonyl-CoA ⇌ Oxaloacetate + Propionyl-CoA  (cytosol)
   Genes: 872326_._3_._peg_._1590

2. Malonyl-CoA:pyruvate carboxytransferase, EC 2.1.3.1
   Pyruvate + Malonyl-CoA ⇌ Acetyl-CoA + Oxaloacetate  (cytosol)
   Genes: 872326_._3_._peg_._1590

3. propanoyl-CoA:phosphate propanoyltransferase, EC 2.3.1.-, 2.3.1.222, 2.3.1.8
   Phosphate + Propionyl-CoA ⇌ CoA + Propionyl phosphate  (cytosol)
   Genes: 872326_._3_._peg_._119

4. ATP:propanoate phosphotransferase, EC 2.7.2.1, 2.7.2.15
   ATP + Propionate ⇌ ADP + Propionyl phosphate  (cytosol)
   Genes: 872326_._3_._peg_._1797

5. 3-oxopropanoate:NADP+ oxidoreductase (CoA-malonylating), EC 1.2.1.-, 1.2.1.18, 1.2.1.75
   NADP + CoA + 3-Oxopropanoate ⇌ NADPH + H+ + Malonyl-CoA  (cytosol)
   Genes: 872326_._3_._peg_._1307

6. 2-Hydroxybutyrate:NAD+ oxidoreductase, EC 1.1.1.27
   NAD + 2-Hydroxybutyrate ⇌ NADH + H+ + 2-Oxobutyrate  (cytosol)
   Genes: 872326_._3_._peg_._1846 or 872326_._3_._peg_._576

Genes: 872326_._3_._peg_._1590, 872326_._3_._peg_._1307, 872326_._3_._peg_._119, 872326_._3_._peg_._1797, 872326_._3_._peg_._1846, 872326_._3_._peg_._576